Cardiolipin Biosynthesis CL(18:2(9Z,12Z)/18:2(9Z,11Z)/18:2(9Z,11Z)/16:1(9Z)) (SMP0657487)

Organism: Rattus norvegicus
Category: Metabolite Pathway / Metabolic
Propagated by homology from SMP0217586

Description:
Cardiolipin (CL) is an important component of the inner mitochondrial membrane where it constitutes about 20% of the total lipid composition. It is essential for the optimal function of numerous enzymes that are involved in mitochondrial energy metabolism (Wikipedia). Cardiolipin biosynthesis occurs mainly in the mitochondria, but there also exists an alternative synthesis route for CDP-diacylglycerol that takes place in the endoplasmic reticulum. This second route may supplement this pathway. All membrane-localized enzymes are coloured dark green in the image. First, dihydroxyacetone phosphate (or glycerone phosphate) from glycolysis is used by the cytosolic enzyme glycerol-3-phosphate dehydrogenase [NAD(+)] to synthesize sn-glycerol 3-phosphate. Second, the mitochondrial outer membrane enzyme glycerol-3-phosphate acyltransferase esterifies an acyl-group to the sn-1 position of sn-glycerol 3-phosphate to form 1-acyl-sn-glycerol 3-phosphate (lysophosphatidic acid or LPA). Third, the enzyme 1-acyl-sn-glycerol-3-phosphate acyltransferase converts LPA into phosphatidic acid (PA or 1,2-diacyl-sn-glycerol 3-phosphate) by esterifying an acyl-group to the sn-2 position of the glycerol backbone. PA is then transferred to the inner mitochondrial membrane to continue cardiolipin synthesis. Fourth, magnesium-dependent phosphatidate cytidylyltransferase catalyzes the conversion of PA into CDP-diacylglycerol. Fifth, CDP-diacylglycerol--glycerol-3-phosphate 3-phosphatidyltransferase synthesizes phosphatidylglycerophosphate (PGP). Sixth, phosphatidylglycerophosphatase and protein-tyrosine phosphatase dephosphorylates PGP to form phosphatidylglycerol (PG). Last, cardiolipin synthase catalyzes the synthesis of cardiolipin by transferring a phosphatidyl group from a second CDP-diacylglycerol to PG. It requires a divalent metal cation cofactor.

References:
PMID 15057822, PMID 22673903, PMID 15489334, PMID 15632090